A KEGG organism pathway
Organism: Francisella tularensis subsp. tularensis SCHU S4 NR-28534 (Prokaryotes > Bacteria > other Gammaproteobacteria > Francisella)
The steps and any description are KEGG's general ones. This genome's genes are matched to them by orthology.

[Reaction sequence 1]
1) D-Galactose <=> alpha-D-Galactose (R10619, EC 5.1.3.3). Catalysed by aldose 1-epimerase: RO31_1333.
2) alpha-D-Galactose => alpha-D-Galactose 1-phosphate. ATP + alpha-D-Galactose <=> ADP + alpha-D-Galactose 1-phosphate (R01092, EC 2.7.1.6). Catalysed by galactokinase: galK (RO31_1733).
3) alpha-D-Galactose 1-phosphate + UDP-glucose <=> UDP-alpha-D-galactose + D-Glucose 1-phosphate. UDP-glucose + alpha-D-Galactose 1-phosphate <=> D-Glucose 1-phosphate + UDP-alpha-D-galactose (R00955, EC 2.7.7.12). Catalysed by UDPglucose--hexose-1-phosphate uridylyltransferase: galT (RO31_1732).
4) UDP-alpha-D-galactose <=> UDP-glucose. UDP-glucose <=> UDP-alpha-D-galactose (R00291, EC 5.1.3.2). Catalysed by UDP-glucose 4-epimerase: galE (RO31_0909).

[Further reactions]
  alpha-D-Glucose <=> alpha-D-Glucose 6-phosphate. ATP + alpha-D-Glucose <=> ADP + alpha-D-Glucose 6-phosphate (R01786, EC 2.7.1.2). Catalysed by glucokinase: glk (RO31_1515); glucokinase: RO31_0804, RO31_1071.
  Sucrose => D-Glucose + D-Fructose. Sucrose + H2O <=> D-Fructose + D-Glucose (R00801, EC 3.2.1.26). Catalysed by beta-fructofuranosidase: RO31_1938.
  Raffinose => Melibiose. Raffinose + H2O <=> Melibiose + D-Fructose (R02410, EC 3.2.1.26). Catalysed by beta-fructofuranosidase: RO31_1938.
  Stachyose => D-Gal alpha 1->6D-Gal alpha 1->6D-Glucose. Stachyose + H2O <=> D-Gal alpha 1->6D-Gal alpha 1->6D-Glucose + D-Fructose (R03635, EC 3.2.1.26). Catalysed by beta-fructofuranosidase: RO31_1938.
  D-Glucose 1-phosphate <=> UDP-glucose. UTP + D-Glucose 1-phosphate <=> Diphosphate + UDP-glucose (R00289, EC 2.7.7.9). Catalysed by UTP--glucose-1-phosphate uridylyltransferase: galU (RO31_0868).
  D-Glucose 1-phosphate <=> alpha-D-Glucose 6-phosphate (R00959, EC 5.4.2.2). Catalysed by phosphoglucomutase: pgm (RO31_0466).

Name of this pathway: Galactose metabolism - Francisella tularensis subsp. tularensis SCHU S4 NR-28534
KEGG pathway ftq00052
Class: Metabolism > Carbohydrate metabolism

[Modules complete in this genome]
  Galactose degradation, Leloir pathway, galactose => alpha-D-glucose-1P (M00632)
  UDP-Gal biosynthesis, Gal => UDP-Gal (M00554)
